Lactobacillus johnsonii FI9785 (Tjmoutinho/Lactobacillus): Reactions with no subsystem (part 1 of 2)
Organism: Lactobacillus johnsonii FI9785
247 reactions and 176 genes.

1. N-Acyl-L-aspartate amidohydrolase, EC 3.5.1.15
   H2O + N-Acyl-L-aspartate ⇌ L-Aspartate + Carboxylic acid  (cytosol)
   Genes: 633699_._4_._peg_._1415 or 633699_._4_._peg_._852

2. aminopeptidase, EC 3.4.13.18
   H2O + gly-asp-L ⇌ Glycine + L-Aspartate  (cytosol)
   Genes: 633699_._4_._peg_._603 or 633699_._4_._peg_._641

3. Gly-Phe aminopeptidase, EC 3.4.11.2
   H2O + Gly-Phe ⇌ Glycine + L-Phenylalanine  (cytosol)
   Genes: 633699_._4_._peg_._603 or 633699_._4_._peg_._641

4. aminopeptidase, EC 3.4.13.18
   H2O + L-alanylglycine ⇌ Glycine + L-Alanine  (cytosol)
   Genes: 633699_._4_._peg_._603 or 633699_._4_._peg_._641

5. Gly-Try aminopeptidase, EC 3.4.11.2
   H2O + Gly-Tyr ⇌ Glycine + L-Tyrosine  (cytosol)
   Genes: 633699_._4_._peg_._603 or 633699_._4_._peg_._641

6. aminopeptidase, EC 3.4.13.18
   H2O + Gly-Gln ⇌ Glycine + L-Glutamine  (cytosol)
   Genes: 633699_._4_._peg_._603 or 633699_._4_._peg_._641

7. Gly-Cys aminopeptidase, EC 3.4.11.2
   H2O + Gly-Cys ⇌ Glycine + L-Cysteine  (cytosol)
   Genes: 633699_._4_._peg_._603 or 633699_._4_._peg_._641

8. methionyl aminopeptidase
   H2O + gly-glu-L ⇌ L-Glutamate + Glycine  (cytosol)
   Genes: 633699_._4_._peg_._603 or 633699_._4_._peg_._641

9. 10-Formyltetrahydrofolate:L-glutamate ligase (ADP-forming), EC 6.3.2.12, 6.3.2.17
   ATP + L-Glutamate + 10-Formyltetrahydrofolate → ADP + Phosphate + H+ + 10-Formyl-THF-L-glutamate  (cytosol)
   Genes: 633699_._4_._peg_._1174 and 633699_._4_._peg_._1174

10. methionyl aminopeptidase
   H2O + ala-L-glu-L ⇌ L-Glutamate + L-Alanine  (cytosol)
   Genes: 633699_._4_._peg_._603 or 633699_._4_._peg_._641

11. 4-Hydroxy-L-glutamate:2-oxoglutarate aminotransferase, EC 2.6.1.23
   2-Oxoglutarate + 4-Hydroxy-L-glutamate ⇌ L-Glutamate + 4-Hydroxy-2-oxoglutarate  (cytosol)
   Genes: 633699_._4_._peg_._1220

12. ATP:L-glutamate 1-phosphotransferase, EC 2.7.2.13
   ATP + L-Glutamate + H+ ⇌ ADP + L-Glutamyl 1-phosphate  (cytosol)
   Genes: 633699_._4_._peg_._1263

13. GramPositiveBiomass auto biomass
   41.2914 ATP + 0.00793966 NAD + 0.00793966 NADP + 0.00793966 CoA + 0.00793966 FAD + 0.00793966 Pyridoxal phosphate + 0.00793966 S-Adenosyl-L-methionine + 0.261005 L-Glutamate + 0.00793966 Heme + 0.00793966 Mn2+ + 0.409331 Glycine + 0.00793966 Zn2+ + 0.267561 L-Alanine + 0.0424026 GTP + 0.323695 L-Lysine + 0.148326 L-Aspartate + 0.00793966 GSH + 0.00793966 Sulfate + 0.193398 L-Arginine + 0.0261242 CTP + 0.261005 L-Glutamine + 0.216753 L-Serine + 0.00793966 TPP + 0.00793966 Cu2+ + 0.113498 L-Methionine + 0.0282247 UTP + 0.00793966 Ca2+ + 0.0544956 L-Tryptophan + 0.176189 L-Phenylalanine + 41.257 H+ + 0.11104 L-Tyrosine + 0.056954 L-Cysteine + 0.00793966 Tetrahydrofolate + 0.00793966 Cl- + 0.34746 L-Leucine + 0.0176318 dATP + 0.00793966 Putrescine + 0.0819482 L-Histidine + 0.161028 L-Proline + 0.148326 L-Asparagine + 0.00793966 Co2+ + 0.307716 L-Valine + 0.186842 L-Threonine + 0.00793966 Calomide + 0.00793966 10-Formyltetrahydrofolate + 0.00793966 K+ + 0.00793966 Riboflavin + 0.00924594 dGTP + 0.00793966 Mg + 0.00793966 Spermidine + 0.270429 L-Isoleucine + 0.00793966 5-Methyltetrahydrofolate + 0.00924594 dCTP + 0.0176318 TTP + 0.00793966 Siroheme + 0.00180606 Bactoprenyl diphosphate + 0.00793966 Fe2+ + 0.00793966 fe3 + 0.00180606 tcam + 0.00793966 ACP + 0.00793966 2-Demethylmenaquinone 8 + 0.00793966 Menaquinone 8 + 0.00858713 phosphatidylethanolamine dioctadecanoyl + 0.00858713 Phosphatidylglycerol dioctadecanoyl + 0.00793966 Ubiquinone-8 + 0.00180606 Peptidoglycan polymer (n subunits) + 0.00180606 glycerol teichoic acid (n=45), linked, unsubstituted + 0.00180606 glycerol teichoic acid (n=45), linked, D-ala substituted + 0.00180606 glycerol teichoic acid (n=45), linked, glucose substituted + 0.00858713 Diisoheptadecanoylphosphatidylethanolamine + 0.00858713 Dianteisoheptadecanoylphosphatidylethanolamine + 0.00858713 Diisoheptadecanoylphosphatidylglycerol + 0.00858713 Dianteisoheptadecanoylphosphatidylglycerol + 0.00180606 Stearoyllipoteichoic acid (n=24), linked, unsubstituted + 0.00180606 Isoheptadecanoyllipoteichoic acid (n=24), linked, unsubstituted + 0.00180606 Anteisoheptadecanoyllipoteichoic acid (n=24), linked, unsubstituted + 0.00180606 Stearoyllipoteichoic acid (n=24), linked, glucose substituted + 0.00180606 Isoheptadecanoyllipoteichoic acid (n=24), linked, glucose substituted + 0.00180606 Anteisoheptadecanoyllipoteichoic acid (n=24), linked, glucose substituted + 0.00180606 Stearoyllipoteichoic acid (n=24), linked, N-acetyl-D-glucosamine + 0.00180606 Isoheptadecanoyllipoteichoic acid (n=24), linked, N-acetyl-D-glucosamine + 0.00180606 Anteisoheptadecanoyllipoteichoic acid (n=24), linked, N-acetyl-D-glucosamine + 0.00180606 Stearoyllipoteichoic acid (n=24), linked, D-alanine substituted + 0.00180606 Isoheptadecanoyllipoteichoic acid (n=24), linked, D-alanine substituted + 0.00180606 Anteisoheptadecanoyllipoteichoic acid (n=24), linked, D-alanine substituted + 0.00858713 Stearoylcardiolipin (B. subtilis) + 0.00858713 Isoheptadecanoylcardiolipin (B. subtilis) + 0.00858713 Anteisoheptadecanoylcardiolipin (B. subtilis) + Protein biosynthesis + DNA replication + RNA transcription → 45.354 H2O + 41.257 ADP + 41.2491 Phosphate + 0.184902 PPi + 0.00793966 Dimethylbenzimidazole + 0.00793966 Cobinamide + Biomass + 0.00793966 apo-ACP + 0.00722423 Peptidoglycan polymer (n-1 subunits)  (cytosol)

14. Peptidoglycan subunit synthesis
   Undecaprenyl-diphospho-N-acetylmuramoyl--N-acetylglucosamine-L-ala-D-glu-meso-2-6-diaminopimeloyl-D-ala-D-ala + Peptidoglycan polymer (n-1 subunits) ⇌ Bactoprenyl diphosphate + Peptidoglycan polymer (n subunits)  (cytosol)
   Genes: 633699_._4_._peg_._1395 or 633699_._4_._peg_._443 or 633699_._4_._peg_._912

15. Teichoic acid (D-alanine substituted) export, EC 3.6.3.40
   Prenol-45n teichoic acid-alanine substituted + Peptidoglycan polymer (n-1 subunits) → H+ + Undecaprenylphosphate + glycerol teichoic acid (n=45), linked, D-ala substituted  (cytosol)

16. Teichoic acid (glucose substituted) export, EC 3.6.3.40
   Prenol-45n teichoic acid-glucose substituted + Peptidoglycan polymer (n-1 subunits) → H+ + Undecaprenylphosphate + glycerol teichoic acid (n=45), linked, glucose substituted  (cytosol)

17. Teichoic acid (unsubstituted) export, EC 3.6.3.40
   Prenol-45n teichoic acid + Peptidoglycan polymer (n-1 subunits) → H+ + Undecaprenylphosphate + glycerol teichoic acid (n=45), linked, unsubstituted  (cytosol)

18. methionyl aminopeptidase
   H2O + ala-L-Thr-L ⇌ L-Alanine + L-Threonine  (cytosol)
   Genes: 633699_._4_._peg_._603 or 633699_._4_._peg_._641

19. aminopeptidase, EC 3.4.13.18
   H2O + Ala-Gln ⇌ L-Alanine + L-Glutamine  (cytosol)
   Genes: 633699_._4_._peg_._603 or 633699_._4_._peg_._641

20. aminopeptidase, EC 3.4.13.18
   H2O + ala-L-asp-L ⇌ L-Alanine + L-Aspartate  (cytosol)
   Genes: 633699_._4_._peg_._603 or 633699_._4_._peg_._641

21. aminopeptidase, EC 3.4.13.18
   H2O + Ala-His ⇌ L-Alanine + L-Histidine  (cytosol)
   Genes: 633699_._4_._peg_._603 or 633699_._4_._peg_._641

22. methionyl aminopeptidase
   H2O + H+ + met-L-ala-L ⇌ L-Alanine + L-Methionine  (cytosol)
   Genes: 633699_._4_._peg_._603 or 633699_._4_._peg_._641

23. aminopeptidase, EC 3.4.13.18
   H2O + Gly-Met ⇌ Glycine + L-Methionine  (cytosol)
   Genes: 633699_._4_._peg_._603 or 633699_._4_._peg_._641

24. Gly-Leu aminopeptidase, EC 3.4.11.2
   H2O + Gly-Leu ⇌ Glycine + L-Leucine  (cytosol)
   Genes: 633699_._4_._peg_._603 or 633699_._4_._peg_._641

25. Glycodeoxycholate amidohydrolase, EC 3.5.1.24
   H2O + Glycodeoxycholate ⇌ Glycine + Deoxycholate  (cytosol)
   Genes: 633699_._4_._peg_._1440

26. methionyl aminopeptidase
   H2O + gly-asn-L ⇌ Glycine + L-Asparagine  (cytosol)
   Genes: 633699_._4_._peg_._603 or 633699_._4_._peg_._641

27. Taurodeoxycholate amidohydrolase, EC 3.5.1.24
   H2O + Taurodeoxycholate ⇌ Taurine + Deoxycholate  (cytosol)
   Genes: 633699_._4_._peg_._1440

28. thiazole phosphate synthesis
   ATP + L-Tyrosine + L-Cysteine + 1-deoxy-D-xylulose5-phosphate → H2O + CO2 + PPi + AMP + L-Alanine + 2 H+ + 4-Methyl-5--2-phosphoethyl-thiazole + 4-Hydroxy-benzylalcohol  (cytosol)
   Genes: 633699_._4_._peg_._1147

29. O-Acylcarnitine acylhydrolase, EC 3.1.1.28
   H2O + O-Acylcarnitine ⇌ Carboxylic acid + H+ + Carnitine  (cytosol)
   Genes: 633699_._4_._peg_._1303

30. rxn07056, EC 3.5.1.1, 3.5.1.12, 3.5.1.19
   H2O + Amide ⇌ NH3 + Carboxylic acid  (cytosol)
   Genes: 633699_._4_._peg_._56 or 633699_._4_._peg_._781 or 633699_._4_._peg_._976

31. isohexadecanoyl-lipoteichoic acid synthesis (n=24), linked, unsubstituted, EC 2.7.8.12
   24 CDPglycerol + Diglucosyl-1,2 diisohexadecanoylglycerol ⇌ 24 CMP + 24 H+ + Isohexadecanoyllipoteichoic acid (n=24), linked, unsubstituted  (cytosol)
   Genes: 633699_._4_._peg_._1445

32. isohexadecanoyl-lipoteichoic acid synthesis (n=24), unlinked, D-alanine substituted
   24 ATP + 24 D-Alanine + Isohexadecanoyllipoteichoic acid (n=24), linked, unsubstituted → 24 PPi + 24 AMP + 48 H+ + Isohexadecanoyllipoteichoic acid (n=24), linked, D-alanine substituted  (cytosol)
   Genes: 633699_._4_._peg_._1662

33. isohexadecanoyl-lipoteichoic acid synthesis (n=24), linked, glucose substituted, EC 2.4.1.52
   24 UDP-glucose + Isohexadecanoyllipoteichoic acid (n=24), linked, unsubstituted ⇌ 24 UDP + Isohexadecanoyllipoteichoic acid (n=24), linked, glucose substituted  (cytosol)
   Genes: 633699_._4_._peg_._1451

34. DNA replication
   → DNA replication  (cytosol)
   Genes: (633699_._4_._peg_._1056 or 633699_._4_._peg_._1512) and 633699_._4_._peg_._1 and 633699_._4_._peg_._1023 and 633699_._4_._peg_._1042 and 633699_._4_._peg_._1049 and 633699_._4_._peg_._1050 and 633699_._4_._peg_._1129 and 633699_._4_._peg_._1370 and 633699_._4_._peg_._1439 and 633699_._4_._peg_._2 and 633699_._4_._peg_._382 and 633699_._4_._peg_._388 and 633699_._4_._peg_._5 and 633699_._4_._peg_._6 and 633699_._4_._peg_._655 and 633699_._4_._peg_._676 and 633699_._4_._peg_._8 and 633699_._4_._peg_._940 and 633699_._4_._peg_._941

35. ATP:D-ribose-5-phosphate 1-phosphotransferase, EC 2.7.1.18
   ATP + H+ + ribose-5-phosphate ⇌ ADP + Ribose 1,5-bisphosphate  (cytosol)
   Genes: 633699_._4_._peg_._1205

36. isohexadecanoyl-phosphatidate cytidylyltransferase, EC 2.7.7.41
   CTP + 1,2-diisohexadecanoyl-sn-glycerol 3-phosphate ⇌ PPi + H+ + CDP-1,2-diisohexadecanoylglycerol  (cytosol)
   Genes: 633699_._4_._peg_._701

37. isohexadecanoyl-CDPdiacylglycerol:sn-glycerol-3-phosphate 3-phosphatidyltransferase, EC 2.7.8.5
   Glycerol-3-phosphate + CDP-1,2-diisohexadecanoylglycerol ⇌ CMP + Diisohexadecanoylphosphatidylglycerophosphate  (cytosol)
   Genes: 633699_._4_._peg_._1293

38. rxn03463, EC 2.4.99.8
   CMP-N-acetylneuraminate + GT1a ⇌ CMP + H+ + GQ1  (cytosol)
   Genes: 633699_._4_._peg_._648

39. Acylneuraminyl hydrolase, EC 3.2.1.18
   Neu5Ac + GT1b ⇌ H2O + GQ1  (cytosol)
   Genes: 633699_._4_._peg_._208

40. Lactose galactohydrolase, EC 3.2.1.108, 3.2.1.23
   H2O + LACT ⇌ D-Glucose + Galactose  (cytosol)
   Genes: (633699_._4_._peg_._542 or 633699_._4_._peg_._543 or 633699_._4_._peg_._544) or (633699_._4_._peg_._542 or 633699_._4_._peg_._543 or 633699_._4_._peg_._544)

41. Maltodextrin glucosidase (maltopentaose)
   H2O + Maltopentaose ⇌ D-Glucose + Maltotetraose  (cytosol)
   Genes: 633699_._4_._peg_._225

42. Maltodextrin glucosidase (maltohexaose)
   H2O + Maltohexaose ⇌ D-Glucose + Maltopentaose  (cytosol)
   Genes: 633699_._4_._peg_._225

43. Maltodextrin glucosidase (maltotetraose)
   H2O + Maltotetraose ⇌ D-Glucose + Amylotriose  (cytosol)
   Genes: 633699_._4_._peg_._225

44. D-glucose aldose-ketose-isomerase, EC 5.3.1.5
   D-Glucose ⇌ D-Fructose  (cytosol)
   Genes: 633699_._4_._peg_._1213

45. ATP:D-fructose 6-phosphotransferase, EC 2.7.1.1, 2.7.1.4
   ATP + D-Fructose ⇌ ADP + H+ + D-fructose-6-phosphate  (cytosol)
   Genes: 633699_._4_._peg_._14

46. ITP:D-fructose-6-phosphate 1-phosphotransferase, EC 2.7.1.11
   ITP + D-fructose-6-phosphate ⇌ H+ + IDP + D-fructose-1,6-bisphosphate  (cytosol)
   Genes: 633699_._4_._peg_._1708 or 633699_._4_._peg_._1709

47. UTP:D-fructose-6-phosphate 1-phosphotransferase, EC 2.7.1.11
   UTP + D-fructose-6-phosphate ⇌ UDP + H+ + D-fructose-1,6-bisphosphate  (cytosol)
   Genes: 633699_._4_._peg_._1708 or 633699_._4_._peg_._1709

48. ADP:D-fructose-6-phosphate 1-phosphotransferase, EC 2.7.1.146
   ADP + D-fructose-6-phosphate ⇌ AMP + 2 H+ + D-fructose-1,6-bisphosphate  (cytosol)
   Genes: 633699_._4_._peg_._579

49. CTP:D-fructose-6-phosphate 1-phosphotransferase, EC 2.7.1.11
   CTP + D-fructose-6-phosphate ⇌ H+ + CDP + D-fructose-1,6-bisphosphate  (cytosol)
   Genes: 633699_._4_._peg_._1708 or 633699_._4_._peg_._1709

50. D-mannose-6-phosphate aldose-ketose-isomerase, EC 5.3.1.8
   D-mannose-6-phosphate ⇌ D-fructose-6-phosphate  (cytosol)
   Genes: 633699_._4_._peg_._1219

51. D-glucose-6-phosphate aldose-ketose-isomerase, EC 5.3.1.9
   D-glucose-6-phosphate ⇌ D-fructose-6-phosphate  (cytosol)
   Genes: 633699_._4_._peg_._1213

52. Maltodextrin glucosidase (maltoheptaose)
   H2O + Maltoheptaose ⇌ D-Glucose + Maltohexaose  (cytosol)
   Genes: 633699_._4_._peg_._225

53. beta-glucosidase (methyl-alpha-D-glucoside), EC 3.2.1.21
   H2O + alpha-Methyl-D-glucoside ⇌ D-Glucose + Methanol  (cytosol)
   Genes: 633699_._4_._peg_._208

54. beta-glucosidase, EC 3.2.1.21
   H2O + beta-Methylglucoside ⇌ D-Glucose + Methanol  (cytosol)
   Genes: 633699_._4_._peg_._208

55. Gal-beta1->3GalNAc-beta1->4Gal-beta1->4Glc-beta1->1'Cer galactohydrolase, EC 3.2.1.23
   H2O + GA1 ⇌ Galactose + GA2  (cytosol)
   Genes: 633699_._4_._peg_._542 or 633699_._4_._peg_._543 or 633699_._4_._peg_._544

56. rxn06752, EC 3.2.1.18
   H2O + GM2 ⇌ Neu5Ac + GA2  (cytosol)
   Genes: 633699_._4_._peg_._208

57. rxn06394, EC 3.2.1.18
   Neu5Ac + LacCer ⇌ H2O + GM3  (cytosol)
   Genes: 633699_._4_._peg_._208

58. rxn03467, EC 3.2.1.18
   H2O + GT1b ⇌ Neu5Ac + GD1b  (cytosol)
   Genes: 633699_._4_._peg_._208

59. rxn06760, EC 3.2.1.18
   Neu5Ac + GM1 ⇌ H2O + GD1a  (cytosol)
   Genes: 633699_._4_._peg_._208

60. rxn03185, EC 2.4.99.8
   CMP-N-acetylneuraminate + GD1a ⇌ CMP + H+ + GT1b  (cytosol)
   Genes: 633699_._4_._peg_._648

61. rxn06759, EC 2.4.99.8
   CMP-N-acetylneuraminate + GM1 ⇌ CMP + H+ + GD1b  (cytosol)
   Genes: 633699_._4_._peg_._648

62. ATP:nucleoside-phosphate phosphotransferase, EC 2.7.4.4
   ATP + Nucleoside phosphate ⇌ ADP + NDP  (cytosol)
   Genes: 633699_._4_._peg_._653

63. CDP-diacylglycerol synthetase (n-C14:1), EC 2.7.7.41
   CTP + 1,2-ditetradec-7-enoyl-sn-glycerol 3-phosphate ⇌ PPi + H+ + CDP-1,2-ditetradec-7-enoylglycerol  (cytosol)
   Genes: 633699_._4_._peg_._701

64. Phosphatidylglycerol synthase (n-C14:1), EC 2.7.8.5
   Glycerol-3-phosphate + CDP-1,2-ditetradec-7-enoylglycerol ⇌ CMP + Phosphatidylglycerophosphate ditetradec-7-enoyl  (cytosol)
   Genes: 633699_._4_._peg_._1293

65. Glycerophosphodiester phosphodiesterase (Glycerophosphoglycerol), EC 3.1.4.46
   H2O + Glycerophosphoglycerol ⇌ H+ + Glycerol-3-phosphate + Glycerol  (cytosol)
   Genes: 633699_._4_._peg_._1627 or 633699_._4_._peg_._445

66. isopentadecanoyl-CDPdiacylglycerol:sn-glycerol-3-phosphate 3-phosphatidyltransferase, EC 2.7.8.5
   Glycerol-3-phosphate + CDP-1,2-diisopentadecanoylglycerol ⇌ CMP + Diisopentadecanoylphosphatidylglycerophosphate  (cytosol)
   Genes: 633699_._4_._peg_._1293

67. anteisopentadecanoyl-CDPdiacylglycerol:sn-glycerol-3-phosphate 3-phosphatidyltransferase, EC 2.7.8.5
   Glycerol-3-phosphate + CDP-1,2-dianteisopentadecanoylglycerol ⇌ CMP + Dianteisopentadecanoylphosphatidylglycerophosphate  (cytosol)
   Genes: 633699_._4_._peg_._1293

68. Phosphatidylglycerol synthase (n-C16:0), EC 2.7.8.5
   Glycerol-3-phosphate + CDP-1,2-dihexadecanoylglycerol ⇌ CMP + Phosphatidylglycerophosphate dihexadecanoyl  (cytosol)
   Genes: 633699_._4_._peg_._1293

69. Phosphatidylglycerol synthase (n-C18:1), EC 2.7.8.5
   Glycerol-3-phosphate + CDP-1,2-dioctadec-11-enoylglycerol ⇌ CMP + Phosphatidylglycerophosphate dioctadec-11-enoyl  (cytosol)
   Genes: 633699_._4_._peg_._1293

70. Phosphatidylglycerol synthase (n-C18:0), EC 2.7.8.5
   Glycerol-3-phosphate + CDP-1,2-dioctadecanoylglycerol ⇌ CMP + Phosphatidylglycerophosphate dioctadecanoyl  (cytosol)
   Genes: 633699_._4_._peg_._1293

71. anteisoheptadecanoyl-CDPdiacylglycerol:sn-glycerol-3-phosphate 3-phosphatidyltransferase, EC 2.7.8.5
   Glycerol-3-phosphate + CDP-1,2-dianteisoheptadecanoylglycerol ⇌ CMP + Dianteisoheptadecanoylphosphatidylglycerophosphate  (cytosol)
   Genes: 633699_._4_._peg_._1293

72. anteisoheptadecanoyl-Phosphatidylglycerophosphate phosphohydrolase, EC 3.1.3.27
   H2O + Dianteisoheptadecanoylphosphatidylglycerophosphate → Phosphate + H+ + Dianteisoheptadecanoylphosphatidylglycerol  (cytosol)

73. anteisoheptadecanoyl-cardiolipin synthase
   2 Dianteisoheptadecanoylphosphatidylglycerol → Glycerol + Anteisoheptadecanoylcardiolipin (B. subtilis)  (cytosol)

74. Phosphatidylglycerol synthase (n-C14:0), EC 2.7.8.5
   Glycerol-3-phosphate + CDP-1,2-ditetradecanoylglycerol ⇌ CMP + Phosphatidylglycerophosphate ditetradecanoyl  (cytosol)
   Genes: 633699_._4_._peg_._1293

75. isoheptadecanoyl-CDPdiacylglycerol:sn-glycerol-3-phosphate 3-phosphatidyltransferase, EC 2.7.8.5
   Glycerol-3-phosphate + CDP-1,2-diisoheptadecanoylglycerol ⇌ CMP + Diisoheptadecanoylphosphatidylglycerophosphate  (cytosol)
   Genes: 633699_._4_._peg_._1293

76. isoheptadecanoyl-Phosphatidylglycerophosphate phosphohydrolase, EC 3.1.3.27
   H2O + Diisoheptadecanoylphosphatidylglycerophosphate → Phosphate + H+ + Diisoheptadecanoylphosphatidylglycerol  (cytosol)

77. isoheptadecanoyl-cardiolipin synthase
   2 Diisoheptadecanoylphosphatidylglycerol → Glycerol + Isoheptadecanoylcardiolipin (B. subtilis)  (cytosol)

78. isotetradecanoyl-CDPdiacylglycerol:sn-glycerol-3-phosphate 3-phosphatidyltransferase, EC 2.7.8.5
   Glycerol-3-phosphate + CDP-1,2-diisotetradecanoylglycerol ⇌ CMP + Diisotetradecanoylphosphatidylglycerophosphate  (cytosol)
   Genes: 633699_._4_._peg_._1293

79. Phosphatidylglycerol synthase (n-C12:0), EC 2.7.8.5
   Glycerol-3-phosphate + CDP-1,2-didodecanoylglycerol ⇌ CMP + Phosphatidylglycerophosphate didodecanoyl  (cytosol)
   Genes: 633699_._4_._peg_._1293

80. Phosphatidylglycerol synthase (n-C16:1), EC 2.7.8.5
   Glycerol-3-phosphate + CDP-1,2-dihexadec-9-enoylglycerol ⇌ CMP + Phosphatidylglycerophosphate dihexadec-9-enoyl  (cytosol)
   Genes: 633699_._4_._peg_._1293

81. isoheptadecanoyl-glycerol-3-phosphate O-acyltransferase, EC 2.3.1.15
   Glycerol-3-phosphate + fa11coa → CoA + 1-isoheptadecanoyl-sn-glycerol 3-phosphate  (cytosol)

82. isoheptadecanoyl-1-acylglycerol-3-phosphate O-acyltransferase, EC 2.3.1.51
   fa11coa + 1-isoheptadecanoyl-sn-glycerol 3-phosphate → CoA + H+ + 1,2-diisoheptadecanoyl-sn-glycerol 3-phosphate  (cytosol)

83. isoheptadecanoyl-phosphatidate cytidylyltransferase, EC 2.7.7.41
   CTP + 1,2-diisoheptadecanoyl-sn-glycerol 3-phosphate ⇌ PPi + H+ + CDP-1,2-diisoheptadecanoylglycerol  (cytosol)
   Genes: 633699_._4_._peg_._701

84. isoheptadecanoyl-CDPdiacylglycerol-serine O-phosphatidyltransferase, EC 2.7.8.8
   L-Serine + CDP-1,2-diisoheptadecanoylglycerol → CMP + 2 H+ + Diisoheptadecanoylphosphatidylserine  (cytosol)

85. isoheptadecanoyl-phosphatidylserine decarboxylase, EC 4.1.1.65
   2 H+ + Diisoheptadecanoylphosphatidylserine → CO2 + Diisoheptadecanoylphosphatidylethanolamine  (cytosol)

86. isoheptadecanoyl-Diacylglycerol kinase, EC 2.7.1.107
   ADP + 1,2-diisoheptadecanoyl-sn-glycerol 3-phosphate → ATP + 1,2-Diisoheptadecanoyl-sn-glycerol  (cytosol)

87. isoheptadecanoyl-UDP-glucosyltransferase (monoglucosyl)
   UDP-glucose + 1,2-Diisoheptadecanoyl-sn-glycerol → UDP + Monoglucosyl-1,2 diisoheptadecanoylglycerol  (cytosol)

88. isoheptadecanoyl-UDP-glucosyltransferase (diglucosyl)
   UDP-glucose + Monoglucosyl-1,2 diisoheptadecanoylglycerol → UDP + Diglucosyl-1,2 diisoheptadecanoylglycerol  (cytosol)

89. isoheptadecanoyl-lipoteichoic acid synthesis (n=24), linked, unsubstituted, EC 2.7.8.12
   24 CDPglycerol + Diglucosyl-1,2 diisoheptadecanoylglycerol ⇌ 24 CMP + 24 H+ + Isoheptadecanoyllipoteichoic acid (n=24), linked, unsubstituted  (cytosol)
   Genes: 633699_._4_._peg_._1445

90. isoheptadecanoyl-lipoteichoic acid synthesis (n=24), linked, glucose substituted, EC 2.4.1.52
   24 UDP-glucose + Isoheptadecanoyllipoteichoic acid (n=24), linked, unsubstituted ⇌ 24 UDP + Isoheptadecanoyllipoteichoic acid (n=24), linked, glucose substituted  (cytosol)
   Genes: 633699_._4_._peg_._1451

91. isoheptadecanoyl-lipoteichoic acid synthesis (n=24), unlinked, D-alanine substituted
   24 ATP + 24 D-Alanine + Isoheptadecanoyllipoteichoic acid (n=24), linked, unsubstituted → 24 PPi + 24 AMP + 48 H+ + Isoheptadecanoyllipoteichoic acid (n=24), linked, D-alanine substituted  (cytosol)
   Genes: 633699_._4_._peg_._1662

92. isoheptadecanoyl-lipoteichoic acid synthesis (n=24), linked, N-acetylglucosamine substituted, EC 2.7.8.-
   24 UDP-N-acetylglucosamine + Isoheptadecanoyllipoteichoic acid (n=24), linked, unsubstituted → 24 UDP + Isoheptadecanoyllipoteichoic acid (n=24), linked, N-acetyl-D-glucosamine  (cytosol)

93. Lysophospholipase L2 (2-acylglycerophosphotidate, n-C18:0), EC 3.1.1.5
   2 H+ + Glycerol-3-phosphate + ocdca → H2O + 2-octadecanoyl-sn-glycerol 3-phosphate  (cytosol)

94. Phospholipase A1 (phosphatidate, n-C18:0) (periplasm), EC 3.1.1.32
   H+ + ocdca + 2-octadecanoyl-sn-glycerol 3-phosphate → H2O + 1,2-dioctadecanoyl-sn-glycerol 3-phosphate  (cytosol)

95. CDP-diacylglycerol synthetase (n-C18:0), EC 2.7.7.41
   CTP + 1,2-dioctadecanoyl-sn-glycerol 3-phosphate ⇌ PPi + H+ + CDP-1,2-dioctadecanoylglycerol  (cytosol)
   Genes: 633699_._4_._peg_._701

96. diacylglycerol kinase (n-C18:0), EC 2.7.1.107
   ADP + 1,2-dioctadecanoyl-sn-glycerol 3-phosphate → ATP + 1,2-Diacyl-sn-glycerol dioctadecanoyl  (cytosol)

97. stearoyl-UDP-glucosyltransferase (monoglucosyl)
   UDP-glucose + 1,2-Diacyl-sn-glycerol dioctadecanoyl → UDP + Monoglucosyl-1,2 distearoylglycerol  (cytosol)

98. stearoyl-UDP-glucosyltransferase (diglucosyl)
   UDP-glucose + Monoglucosyl-1,2 distearoylglycerol → UDP + Diglucosyl-1,2 distearoylglycerol  (cytosol)

99. stearoyl-lipoteichoic acid synthesis (n=24), linked, unsubstituted, EC 2.7.8.12
   24 CDPglycerol + Diglucosyl-1,2 distearoylglycerol ⇌ 24 CMP + 24 H+ + Stearoyllipoteichoic acid (n=24), linked, unsubstituted  (cytosol)
   Genes: 633699_._4_._peg_._1445

100. stearoyl-lipoteichoic acid synthesis (n=24), linked, glucose substituted, EC 2.4.1.52
   24 UDP-glucose + Stearoyllipoteichoic acid (n=24), linked, unsubstituted ⇌ 24 UDP + Stearoyllipoteichoic acid (n=24), linked, glucose substituted  (cytosol)
   Genes: 633699_._4_._peg_._1451

101. stearoyl-lipoteichoic acid synthesis (n=24), unlinked, D-alanine substituted
   24 ATP + 24 D-Alanine + Stearoyllipoteichoic acid (n=24), linked, unsubstituted → 24 PPi + 24 AMP + 48 H+ + Stearoyllipoteichoic acid (n=24), linked, D-alanine substituted  (cytosol)
   Genes: 633699_._4_._peg_._1662

102. stearoyl-lipoteichoic acid synthesis (n=24), linked, N-acetylglucosamine substituted, EC 2.7.8.-
   24 UDP-N-acetylglucosamine + Stearoyllipoteichoic acid (n=24), linked, unsubstituted → 24 UDP + Stearoyllipoteichoic acid (n=24), linked, N-acetyl-D-glucosamine  (cytosol)

103. anteisoheptadecanoyl-glycerol-3-phosphate O-acyltransferase, EC 2.3.1.15
   Glycerol-3-phosphate + fa12coa → CoA + 1-anteisoheptadecanoyl-sn-glycerol 3-phosphate  (cytosol)

104. anteisoheptadecanoyl-1-acylglycerol-3-phosphate O-acyltransferase, EC 2.3.1.51
   fa12coa + 1-anteisoheptadecanoyl-sn-glycerol 3-phosphate → CoA + H+ + 1,2-dianteisoheptadecanoyl-sn-glycerol 3-phosphate  (cytosol)

105. anteisoheptadecanoyl-phosphatidate cytidylyltransferase, EC 2.7.7.41
   CTP + 1,2-dianteisoheptadecanoyl-sn-glycerol 3-phosphate ⇌ PPi + H+ + CDP-1,2-dianteisoheptadecanoylglycerol  (cytosol)
   Genes: 633699_._4_._peg_._701

106. anteisoheptadecanoyl-CDPdiacylglycerol-serine O-phosphatidyltransferase, EC 2.7.8.8
   L-Serine + CDP-1,2-dianteisoheptadecanoylglycerol → CMP + 2 H+ + Dianteisoheptadecanoylphosphatidylserine  (cytosol)

107. anteisoheptadecanoyl-phosphatidylserine decarboxylase, EC 4.1.1.65
   2 H+ + Dianteisoheptadecanoylphosphatidylserine → CO2 + Dianteisoheptadecanoylphosphatidylethanolamine  (cytosol)

108. anteisoheptadecanoyl-Diacylglycerol kinase, EC 2.7.1.107
   ADP + 1,2-dianteisoheptadecanoyl-sn-glycerol 3-phosphate → ATP + 1,2-Dianteisoheptadecanoyl-sn-glycerol  (cytosol)

109. anteisoheptadecanoyl-UDP-glucosyltransferase (monoglucosyl)
   UDP-glucose + 1,2-Dianteisoheptadecanoyl-sn-glycerol → UDP + Monoglucosyl-1,2 dianteisoheptadecanoylglycerol  (cytosol)

110. anteisoheptadecanoyl-UDP-glucosyltransferase (diglucosyl)
   UDP-glucose + Monoglucosyl-1,2 dianteisoheptadecanoylglycerol → UDP + Diglucosyl-1,2 dianteisoheptadecanoylglycerol  (cytosol)

111. anteisoheptadecanoyl-lipoteichoic acid synthesis (n=24), linked, unsubstituted, EC 2.7.8.12
   24 CDPglycerol + Diglucosyl-1,2 dianteisoheptadecanoylglycerol ⇌ 24 CMP + 24 H+ + Anteisoheptadecanoyllipoteichoic acid (n=24), linked, unsubstituted  (cytosol)
   Genes: 633699_._4_._peg_._1445

112. anteisoheptadecanoyl-lipoteichoic acid synthesis (n=24), linked, glucose substituted, EC 2.4.1.52
   24 UDP-glucose + Anteisoheptadecanoyllipoteichoic acid (n=24), linked, unsubstituted ⇌ 24 UDP + Anteisoheptadecanoyllipoteichoic acid (n=24), linked, glucose substituted  (cytosol)
   Genes: 633699_._4_._peg_._1451

113. anteisoheptadecanoyl-lipoteichoic acid synthesis (n=24), unlinked, D-alanine substituted
   24 ATP + 24 D-Alanine + Anteisoheptadecanoyllipoteichoic acid (n=24), linked, unsubstituted → 24 PPi + 24 AMP + 48 H+ + Anteisoheptadecanoyllipoteichoic acid (n=24), linked, D-alanine substituted  (cytosol)
   Genes: 633699_._4_._peg_._1662

114. anteisoheptadecanoyl-lipoteichoic acid synthesis (n=24), linked, N-acetylglucosamine substituted, EC 2.7.8.-
   24 UDP-N-acetylglucosamine + Anteisoheptadecanoyllipoteichoic acid (n=24), linked, unsubstituted → 24 UDP + Anteisoheptadecanoyllipoteichoic acid (n=24), linked, N-acetyl-D-glucosamine  (cytosol)

115. NADH dehydrogenase (menaquinone-8 & 0 protons), EC 1.6.5.3
   NADH + H+ + Menaquinone 8 → NAD + Menaquinol 8  (cytosol)
   Genes: 633699_._4_._peg_._857

116. quinone reductase, EC 1.6.5.2, 1.6.5.3
   NADH + H+ + 2-Demethylmenaquinone 8 ⇌ NAD + 2-Demethylmenaquinol 8  (cytosol)
   Genes: 633699_._4_._peg_._857

117. rxn02687, EC 1.1.1.379, 1.2.1.-
   NAD + (R)-Mandelate ⇌ NADH + H+ + Benzoylformate  (cytosol)
   Genes: 633699_._4_._peg_._982

118. ATP:sedoheptulose 1-phosphotransferase, EC 2.7.1.3
   ATP + Volemulose ⇌ ADP + Sedoheptulose 1-phosphate  (cytosol)
   Genes: 633699_._4_._peg_._1536

119. reduced-riboflavin:NAD+ oxidoreductase, EC 1.5.1.30, 1.5.1.41
   NADH + 2 H+ + Riboflavin ⇌ NAD + Reduced riboflavin  (cytosol)
   Genes: 633699_._4_._peg_._645 or 633699_._4_._peg_._891

120. 2-Acetolactate carboxy-lyase, EC 4.1.1.5
   H+ + ALCTT → CO2 + ACTN  (cytosol)
   Genes: 633699_._4_._peg_._1009

121. NAD kinase (dTTP), EC 2.7.1.23
   NAD + TTP ⇌ NADP + H+ + dTDP  (cytosol)
   Genes: 633699_._4_._peg_._1307